Fatty acid oxidation in Salmonella enterica subsp enterica serovar Enteritidis str CVM 69 4941
Subsystem of AGORA2 Salmonella enterica subsp enterica serovar Enteritidis str CVM 69 4941, a genome-scale metabolic model of Salmonella enterica subsp enterica serovar Enteritidis str CVM 69 4941, version 2.01. It holds 10 reactions and 7 genes.

reaction | equation | compartment | EC | gene rule | PMID
ACACT2r: acetyl-CoA C-acyltransferase (butanoyl-CoA) (r) | Acetyl-CoA + Butanoyl-CoA <=> 3-Oxohexanoyl-CoA + CoA | cytosol | 2.3.1.16 | (SEEE4941_RS25750 or SEEE4941_RS27125) or (SEEE4941_RS27125 or SEEE4941_RS25750 or SEEE4941_RS45675) | -
ACACT3r: acetyl-CoA C-acyltransferase (hexanoyl-CoA) (r) | Acetyl-CoA + Hexanoyl-CoA (n-C6:0CoA) <=> 3-Oxooctanoyl-CoA + CoA | cytosol | 2.3.1.16 | SEEE4941_RS25750 or SEEE4941_RS27125 | -
ACACT4r: acetyl-CoA C-acyltransferase (octanoyl-CoA) (r) | Acetyl-CoA + Octanoyl-CoA (n-C8:0CoA) <=> 3-Oxodecanoyl-CoA + CoA | cytosol | 2.3.1.16 | SEEE4941_RS25750 or SEEE4941_RS27125 | -
ACACT5r: acetyl-CoA C-acyltransferase (decanoyl-CoA) (r) | Acetyl-CoA + Decanoyl-CoA (n-C10:0CoA) <=> 3-Oxododecanoyl-CoA + CoA | cytosol | 2.3.1.16 | SEEE4941_RS27125 or SEEE4941_RS25750 | -
ACACT6r: acetyl-CoA C-acyltransferase (dodecanoyl-CoA) (r) | Acetyl-CoA + Dodecanoyl-CoA (n-C12:0CoA) <=> 3-Oxotetradecanoyl-CoA + CoA | cytosol | 2.3.1.16 | SEEE4941_RS25750 or SEEE4941_RS27125 | -
ACACT7r: acetyl-CoA C-acyltransferase (tetradecanoyl-CoA) (r) | Acetyl-CoA + Tetradecanoyl-CoA (n-C14:0CoA) <=> 3-oxopalmitoyl-CoA(4-) + CoA | cytosol | 2.3.1.16 | SEEE4941_RS25750 or SEEE4941_RS27125 | -
ACOATA: Acetyl Coenzyme A Acp Transacylase | acyl carrier protein + Acetyl-CoA <=> Acetyl-ACP + CoA | cytosol | 2.3.1.38 | SEEE4941_RS28170 and SEEE4941_RS28150 | -
BBTCOAOX: Butyrobetainyl-CoA conversion to crotonobetainyl-CoA | gamma-butyrobetainyl-CoA + NAD+ <=> crotonobetainyl-CoA + H+ + NADH | cytosol | - | - | -
CRNCBCT: crotonobetainyl-CoA: carnitine CoA transferase | L-Carnitine + crotonobetainyl-CoA <=> L-Carnitinyl-CoA + crotonobetaine | cytosol | 2.8.3.21 | SEEE4941_RS30510 | -
MCOATA: Malonyl Coenzyme A-Acp Transacylase | acyl carrier protein + Malonyl-CoA <=> CoA + Malonyl-[acyl-carrier protein] | cytosol | 2.3.1.85 | SEEE4941_RS28165 | -